One subsystem of reduced_model_S16 (LewisLabUCSD/iCHO3K), a genome-scale metabolic model of an organism or community that the file does not name: 39 reactions and 83 genes.

- NAD+ + ethanol => H+ + NADH + acetaldehyde in the cytosol. alcohol dehydrogenase, reversible rxn (ethanol -> acetaldehyde), encoded by LOC100756617 or Adh7 or LOC100760081 or LOC100767061 or LOC100767633 or Adh5 or LOC100773005 or LOC100766767.
- h2o + NAD+ + acetaldehyde => 2 H+ + NADH + acetate in the cytosol. aldehyde dehydrogenase (acetaldehyde, NAD) (EC 1.2.1.3, 1.2.1.5), encoded by LOC100755596 or LOC100757371 or Aldh3b2 or Aldh7a1 or LOC100757658 or Aldh9a1 or LOC100756470 or LOC100761706 or Aldh1a2 or Aldh1a3 or LOC100768367 or LOC100768654 or Aldh16a1.
- atp c10h12n5o13p3 + acetate + CoA => amp c10h12n5o7p + diphosphate + acetyl-coa in the cytosol. acetyl-CoA synthetase (EC 6.2.1.1), encoded by Acss2.
- h2o + NADP+ + acetaldehyde => 2 H+ + acetate + NADPH in the cytosol. aldehyde dehydrogenase (acetaldehyde, NADP) (EC 1.2.1.-, 1.2.1.4, 1.2.1.5), encoded by Aldh1a2 or LOC100757371 or Aldh3b2 or LOC100756470 or Aldh16a1.
- h2o + NAD+ + acetaldehyde => 2 H+ + NADH + acetate in the mitochondrion. aldehyde dehydrogenase (acetylaldehyde, NAD), mitochondrial (EC 1.2.1.3, 1.2.1.5), encoded by Aldh1b1 or Aldh2.
- hydrogen peroxide + ethanol => 2 h2o + acetaldehyde in the peroxisome. catalase A, peroxisomal (ethanol) (EC 1.11.1.6), encoded by Cat.
- atp c10h12n5o13p3 + d-glucose => H+ + adp c10h12n5o10p2 + d-glucose 6-phosphate in the cytosol. hexokinase (D-glucose:ATP) (EC 2.7.1.1, 2.7.1.2), encoded by Gck or Hk1 or Hk2 or Hk3 or Hkdc1.
- beta-d-glucose-6-phosphate <=> d-glucose 6-phosphate in the cytosol. Alpha-D-Glucose 6-Phosphate Ketol-Isomerase, encoded by Gpi.
- d-glucose 6-phosphate <=> d-fructose 6-phosphate in the cytosol. glucose-6-phosphate isomerase (EC 5.3.1.9), encoded by Gpi.
- beta-d-glucose-6-phosphate <=> d-fructose 6-phosphate in the cytosol. Beta-D-Glucose 6-Phosphate Ketol-Isomerase, encoded by Gpi.
- atp c10h12n5o13p3 + d-fructose 6-phosphate => H+ + adp c10h12n5o10p2 + d-fructose 1,6-bisphosphate in the cytosol. phosphofructokinase (EC 2.7.1.11), encoded by Pfkp or Pfkl or Pfkm or (Pfkp and Pfkl) or (Pfkp and Pfkm) or (Pfkm and Pfkl).
- d-fructose 1,6-bisphosphate <=> dihydroxyacetone phosphate + glyceraldehyde 3-phosphate in the cytosol. fructose-bisphosphate aldolase (EC 4.1.2.13), encoded by Aldoa or Aldoc or Aldob or LOC100753853.
- NAD+ + phosphate + glyceraldehyde 3-phosphate <=> H+ + NADH + 3-phospho-d-glyceroyl phosphate in the cytosol. glyceraldehyde-3-phosphate dehydrogenase (EC 1.2.1.12, 1.2.1.59), encoded by Gapdh or Gapdhs or LOC100759100.
- h2o + 3-phospho-d-glyceroyl phosphate => H+ + phosphate + 3-phospho-d-glycerate in the cytosol. acylphosphatase (EC 3.6.1.7), encoded by Acyp2 or Acyp1.
- atp c10h12n5o13p3 + 3-phospho-d-glycerate <=> adp c10h12n5o10p2 + 3-phospho-d-glyceroyl phosphate in the cytosol. phosphoglycerate kinase (EC 2.7.2.3), encoded by Pgk1 or Pgk2 or LOC113836728.
- 3-phospho-d-glyceroyl phosphate <=> H+ + 2 3 disphospho d glycerate c3h3o10p2 in the cytosol. Diphosphoglyceromutase (EC 5.4.2.4), encoded by Pgam1 or LOC100770062 or Pgam2 or Bpgm.
- h2o + 2 3 disphospho d glycerate c3h3o10p2 => phosphate + d-glycerate 2-phosphate in the cytosol. 2,3-bisphosphoglycerate 3-phosphatase, encoded by Minpp1.
- d-glycerate 2-phosphate <=> h2o + phosphoenolpyruvate in the cytosol. enolase (EC 4.2.1.11), encoded by LOC100750346 or Eno3 or LOC100752856 or Eno2 or LOC100766078 or Eno4 or LOC113830659.
- H+ + adp c10h12n5o10p2 + phosphoenolpyruvate => atp c10h12n5o13p3 + pyruvate in the cytosol. pyruvate kinase (EC 2.7.1.40), encoded by Pklr or Pkm or LOC100774420.
- NAD+ + (s)-lactate <=> H+ + NADH + pyruvate in the cytosol. L-lactate dehydrogenase (EC 1.1.1.27), encoded by Ldha or LOC100751672 or Ldhb or LOC100770821 or LOC100764142.
- H+ + gdp c10h12n5o11p2 + phosphoenolpyruvate => pyruvate + gtp c10h12n5o14p3 in the cytosol. GTP:pyruvate O2-phosphotransferase Purine metabolism EC:2.7.1.40, encoded by Pklr or Pkm or LOC100774420.
- H+ + phosphoenolpyruvate + cdp c9h12n3o11p2 => pyruvate + ctp c9h12n3o14p3 in the cytosol. CTP:pyruvate O2-phosphotransferase EC:2.7.1.40, encoded by Pklr or Pkm or LOC100774420.
- H+ + udp c9h11n2o12p2 + phosphoenolpyruvate => pyruvate + Uridine 5'-triphosphate in the cytosol. Pyruvate kinase(2), encoded by Pklr or Pkm or LOC100774420.
- H+ + phosphoenolpyruvate + dadp c10h12n5o9p2 => pyruvate + datp c10h12n5o12p3 in the cytosol. Pyruvate kinase (dATP) (EC 2.7.1.40), encoded by Pklr or Pkm or LOC100774420.
- d-glucose + datp c10h12n5o12p3 => H+ + d-glucose 6-phosphate + dadp c10h12n5o9p2 in the cytosol. Glycolysis / Glyconeogenesis EC:2.7.1.1 (EC 2.7.1.2), encoded by Gck or Hk1 or Hk2 or Hk3 or Hkdc1.
- d-glucose 1-phosphate <=> d-glucose 6-phosphate in the cytosol. phosphoglucomutase (EC 5.4.2.2, 5.4.2.5, 5.4.2.8), encoded by Pgm1 or Pgm2 or Pgm5.
- H+ + phosphoenolpyruvate + dgdp c10h12n5o10p2 => pyruvate + dgtp c10h12n5o13p3 in the cytosol. Pyruvate kinase (dGTP), encoded by Pklr or Pkm or LOC100774420.
- d-glycerate 2-phosphate <=> 3-phospho-d-glycerate in the cytosol. phosphoglycerate mutase (EC 5.4.2.1, 5.4.2.11, 5.4.2.12), encoded by Pgam1 or LOC100770062 or Pgam2 or Bpgm.
- h2o + 2 3 disphospho d glycerate c3h3o10p2 => phosphate + 3-phospho-d-glycerate in the cytosol. Diphosphoglycerate phosphatase, encoded by Pgam1 or LOC100770062 or Pgam2 or Bpgm.
- pyruvate + CoA + NAD+ => acetyl-coa + NADH + co2 in the mitochondrion. Pyruvate dehydrogenase (EC 1.2.1, 1.2.1.51, 1.2.4.1), encoded by Dlat and (Dld or LOC113833384) and Pdhx and (Pdha1 or LOC100772790) and Pdhb.
- oxaloacetate + gtp c10h12n5o14p3 => co2 + gdp c10h12n5o11p2 + phosphoenolpyruvate in the mitochondrion. Phosphoenolpyruvate carboxykinase (GTP) (EC 4.1.1.32), encoded by Pck2 or Pck1.
- NAD+ + (s)-lactate <=> pyruvate + H+ + NADH in the peroxisome. (S)-Lactate:NAD+ oxidoreductase Glycolysis / Gluconeogenesis / Pyruvate metabolism EC:1.1.1.27, encoded by Ldha or Ldhb or LOC100770821 or LOC100764142.
- d-glucose + itp c10h11n4o14p3 => H+ + d-glucose 6-phosphate + idp c10h11n4o11p2 in the cytosol. Glycolysis / Glyconeogenesis EC:2.7.1.1, encoded by Gck or Hk1 or Hk2 or Hk3 or Hkdc1.
- d-glucose <=> beta-d-glucose in the cytosol. D-Glucose 1-Epimerase, encoded by Galm.
- atp c10h12n5o13p3 + beta-d-glucose => H+ + adp c10h12n5o10p2 + beta-d-glucose-6-phosphate in the cytosol. Hexokinase (Beta D-glucose:ATP), encoded by Gck or Hk1 or Hk2 or Hk3 or Hkdc1.
- adp c10h12n5o10p2 + beta-d-glucose => amp c10h12n5o7p + H+ + beta-d-glucose-6-phosphate in the cytosol. ADP:D-Glucose 6-Phosphotransferase, encoded by Adpgk.
- adp c10h12n5o10p2 + d-glucose => H+ + amp c10h12n5o7p + d-glucose 6-phosphate in the endoplasmic reticulum. ADP-dependent glucokinase, encoded by Adpgk.
- h2o + d-glucose 6-phosphate => d-glucose + phosphate in the endoplasmic reticulum. glucose-6-phosphate phosphatase, edoplasmic reticular (EC 3.1.3.58, 3.1.3.9), encoded by G6pc2 or G6pc1 or G6pc3.
- H+ + d-glucose + carbamoyl phosphate => co2 + d-glucose 6-phosphate + ammonium in the endoplasmic reticulum. Carbamoyl phosphate phosphotransferase, endoplasmic reticulum, encoded by G6pc1 or G6pc2 or G6pc3.

Genes: Minpp1, Acss2, Acyp2, Acyp1, Adpgk, LOC100756617, Adh7, LOC100760081, LOC100767061, LOC100767633, Adh5, LOC100773005, LOC100766767, LOC100755596, LOC100757371, Aldh3b2, Aldh7a1, LOC100757658, Aldh9a1, LOC100756470, LOC100761706, Aldh1a2, Aldh1a3, LOC100768367, LOC100768654, Aldh16a1, Aldh1b1, Aldh2, Cat, G6pc1, G6pc2, G6pc3, Pgam1, LOC100770062, Pgam2, Bpgm, LOC100750346, Eno3, LOC100752856, Eno2, LOC100766078, Eno4, LOC113830659, Aldoa, Aldoc, Aldob, LOC100753853, Gapdh, Gapdhs, LOC100759100, Gck, Hk1, Hk2, Hk3, Hkdc1, Gpi, Ldha, LOC100751672, Ldhb, LOC100770821, LOC100764142, Dlat, Dld, LOC113833384, Pdhx, Pdha1, LOC100772790, Pdhb, Pck2, Pck1, Pfkp, Pfkl, Pfkm, Pgk1, Pgk2, LOC113836728, Pgm1, Pgm2, Pgm5, Pklr, Pkm, LOC100774420, Galm

Subsystem: GLYCOLYSIS/GLUCONEOGENESIS